Pathway: Steroid degradation - Limnohabitans sp. TEGF004
KEGG pathway limt00984
Organism: Limnohabitans sp. TEGF004 (Prokaryotes > Bacteria > Betaproteobacteria > Limnohabitans)
Derived from the reference map by orthology, which does not show that the pathway is active here.
Only part of this genome's gene assignments is listed here.
Class: Metabolism > Xenobiotics biodegradation and metabolism

Reactions
3-[(3aS,4S,5R,7aS)-5-Hydroxy-7a-methyl-1-oxooctahydro-1H-inden-4-yl]-3-oxopropanoyl-CoA => Acetyl-CoA + (3aS,4S,5R,7aS)-5-Hydroxy-7a-methyl-1-oxooctahydro-1H-indene-4-carboxyl-CoA. 3-[(3aS,4S,5R,7aS)-5-Hydroxy-7a-methyl-1-oxooctahydro-1H-inden-4-yl]-3-oxopropanoyl-CoA + CoA <=> (3aS,4S,5R,7aS)-5-Hydroxy-7a-methyl-1-oxooctahydro-1H-indene-4-carboxyl-CoA + Acetyl-CoA (R13479, EC 2.3.1.16). Catalysed by acetyl-CoA acyltransferase: LTEGF4_12200.
9-Carboxy-6-methyl-3,7-dioxononanoyl-CoA => Acetyl-CoA + 7-Carboxy-4-methyl-5-oxoheptanoyl-CoA. 9-Carboxy-6-methyl-3,7-dioxononanoyl-CoA + CoA <=> 7-Carboxy-4-methyl-5-oxoheptanoyl-CoA + Acetyl-CoA (R13483, EC 2.3.1.16). Catalysed by acetyl-CoA acyltransferase: LTEGF4_12200.
3,24-Dioxocholest-4-en-26-oyl-CoA => Propanoyl-CoA + 3-Oxochol-4-en-24-oyl-CoA. 3,24-Dioxocholest-4-en-26-oyl-CoA + CoA <=> 3-Oxochol-4-en-24-oyl-CoA + Propanoyl-CoA (R13467, EC 2.3.1.16). Catalysed by acetyl-CoA acyltransferase: LTEGF4_12200.
3,22-Dioxochol-4-en-24-oyl-CoA => Acetyl-CoA + 3-Oxopregnene-20-carboxyl-CoA. 3,22-Dioxochol-4-en-24-oyl-CoA + CoA <=> 3-Oxopregnene-20-carboxyl-CoA + Acetyl-CoA (R13471, EC 2.3.1.16). Catalysed by acetyl-CoA acyltransferase: LTEGF4_12200.
